Pathway: Cutin, suberine and wax biosynthesis - Aeromonas sp. 1805
KEGG pathway aerz00073
Organism: Aeromonas sp. 1805 (Prokaryotes > Bacteria > other Gammaproteobacteria > Aeromonas)
Derived from the reference map by orthology, which does not show that the pathway is active here.
Class: Metabolism > Lipid metabolism

Reactions
  Long-chain acyl-CoA + Primary alcohol => Wax ester. Long-chain acyl-CoA + Long-chain alcohol <=> CoA + Wax ester (R13459, EC 2.3.1.75). Catalysed by wax synthase / diacylglycerol O-acyltransferase: E5E96_18630.
  Long-chain acyl-CoA => Long-chain alcohol. Long-chain acyl-CoA + 2 NADPH + 2 H+ <=> Long-chain alcohol + 2 NADP+ + CoA (R10104, EC 1.2.1.84). Catalysed by alcohol-forming fatty acyl-CoA reductase: E5E96_18605.
